Cardiolipin Biosynthesis CL(i-14:0/i-12:0/i-17:0/a-21:0) (SMP0061848, PW062800)

Organism: Homo sapiens
Category: Metabolite Pathway / Disease

Description:
Cardiolipin (CL) is an important component of the inner mitochondrial membrane where it constitutes about 20% of the total lipid composition. It is essential for the optimal function of numerous enzymes that are involved in mitochondrial energy metabolism. (Wikipedia) Cardiolipin biosynthesis occurs mainly in the mitochondria, but there also exists an alternative synthesis route for CDP-diacylglycerol that takes place in the endoplasmic reticulum. This second route may supplement this pathway. All membrane-localized enzymes are coloured dark green in the image. First, dihydroxyacetone phosphate (or glycerone phosphate) from glycolysis is used by the cytosolic enzyme glycerol-3-phosphate dehydrogenase [NAD(+)] to synthesize sn-glycerol 3-phosphate. Second, the mitochondrial outer membrane enzyme glycerol-3-phosphate acyltransferase esterifies an acyl-group to the sn-1 position of sn-glycerol 3-phosphate to form 1-acyl-sn-glycerol 3-phosphate (lysophosphatidic acid or LPA). Third, the enzyme 1-acyl-sn-glycerol-3-phosphate acyltransferase converts LPA into phosphatidic acid (PA or 1,2-diacyl-sn-glycerol 3-phosphate) by esterifying an acyl-group to the sn-2 position of the glycerol backbone. PA is then transferred to the inner mitochondrial membrane to continue cardiolipin synthesis. Fourth, magnesium-dependent phosphatidate cytidylyltransferase catalyzes the conversion of PA into CDP-diacylglycerol. Fifth, CDP-diacylglycerol--glycerol-3-phosphate 3-phosphatidyltransferase synthesizes phosphatidylglycerophosphate (PGP). Sixth, phosphatidylglycerophosphatase and protein-tyrosine phosphatase dephosphorylates PGP to form phosphatidylglycerol (PG). Last, cardiolipin synthase catalyzes the synthesis of cardiolipin by transferring a phosphatidyl group from a second CDP-diacylglycerol to PG. It requires a divalent metal cation cofactor. Newly synthesized cardiolipins undergo remodeling, a process carried out by the enzyme tafazzin. A mutated tafazzin gene disrupts this post-synthetic remodeling and causes Barth syndrome (BTHS), an X-linked human disease (PMID: 16973164). BTHS patients seem to lack acyl specificity and consequently, many potential cardiolipin species can exist (PMID: 16226238).

Proteins:
Phosphatidate cytidylyltransferase 2 (CDS2, O95674); Cardiolipin synthase (CRLS1, Q9UJA2); CDP-diacylglycerol--glycerol-3-phosphate 3-phosphatidyltransferase, mitochondrial (PGS1, Q32NB8); Glycerol-3-phosphate acyltransferase 1, mitochondrial (GPAM, Q9HCL2); Glycerol-3-phosphate dehydrogenase [NAD(+)], cytoplasmic (GPD1, P21695); Phosphatidylglycerophosphatase and protein-tyrosine phosphatase 1 (PTPMT1, Q8WUK0); 1-acyl-sn-glycerol-3-phosphate acyltransferase epsilon (AGPAT5, Q9NUQ2)

Metabolites:
CDP-DG(i-14:0/i-12:0); CDP-DG(i-17:0/a-21:0); CL(i-14:0/i-12:0/i-17:0/a-21:0); Coenzyme A; Cytidine monophosphate; Cytidine triphosphate; Dihydroxyacetone phosphate; Glycerol 3-phosphate; Hydrogen Ion; Isododecanoyl-CoA; Isotetradecanoyl-CoA; LPA(i-14:0/0:0); NAD; NADH; PA(i-14:0/i-12:0); PG(i-14:0/i-12:0); PGP(i-14:0/i-12:0); Phosphate; Pyrophosphate; Water

Steps:
1. NADH + Dihydroxyacetone phosphate + Hydrogen Ion => NAD + Glycerol 3-phosphate; enzyme: Glycerol-3-phosphate dehydrogenase [NAD(+)], cytoplasmic (GPD1)
2. Isotetradecanoyl-CoA + Glycerol 3-phosphate => Coenzyme A + LPA(i-14:0/0:0); enzyme: Glycerol-3-phosphate acyltransferase 1, mitochondrial (GPAM)
3. LPA(i-14:0/0:0) + Isododecanoyl-CoA => Coenzyme A + PA(i-14:0/i-12:0); enzyme: 1-acyl-sn-glycerol-3-phosphate acyltransferase epsilon (AGPAT5)
4. PA(i-14:0/i-12:0) + Cytidine triphosphate => CDP-DG(i-14:0/i-12:0) + Pyrophosphate; enzyme: Phosphatidate cytidylyltransferase 2 (CDS2); EC 2.7.7.41
5. CDP-DG(i-14:0/i-12:0) + Glycerol 3-phosphate => Cytidine monophosphate + PGP(i-14:0/i-12:0); enzyme: CDP-diacylglycerol--glycerol-3-phosphate 3-phosphatidyltransferase, mitochondrial (PGS1); EC 2.7.8.5
6. Water + PGP(i-14:0/i-12:0) => PG(i-14:0/i-12:0) + Phosphate; enzyme: Phosphatidylglycerophosphatase and protein-tyrosine phosphatase 1 (PTPMT1)
7. PG(i-14:0/i-12:0) + CDP-DG(i-17:0/a-21:0) => Cytidine monophosphate + CL(i-14:0/i-12:0/i-17:0/a-21:0); enzyme: Cardiolipin synthase (CRLS1)

Linked pathways:
Glycolysis via Dihydroxyacetone phosphate

References:
PMID 16678169, PMID 21173190, PMID 22409430, PMID 18238778, PMID 16460752, PMID 24549054, PMID 7772607, PMID 14702039, PMID 17974005